AGORA2 Escherichia coli TW15901: Others
Organism: Escherichia coli TW15901
4 reactions and 4 genes.

reaction | equation | compartment | EC | gene rule | PMID
CRNCDH: Carnityl-CoA dehydratse | L-Carnitinyl-CoA <=> crotonobetainyl-CoA + Water | cytosol | 4.2.1.149 | BD75_RS21855 | -
DHBS: 2,3-dihydroxybenzoate adenylate synthase | 2,3-Dihydroxybenzoate + ATP + proton => (2,3-Dihydroxybenzoyl)adenylate + Diphosphate | cytosol | 2.7.7.58 | BD75_RS19550 | -
PRODTHLOX: NADPH protein-disulfide oxidoreductase | Nicotinamide adenine dinucleotide phosphate + Protein dithiol <=> proton + Nicotinamide adenine dinucleotide phosphate - reduced + Protein disulfide | cytosol | - | BD75_RS01345 | -
TRDOXOX: Peptide-methionine thioredoxin-disulfide S-oxidoreductase | Water + Peptide-L-methionine + Oxidized thioredoxin <=> Peptide-L-methionine (R)-S-oxide + Reduced thioredoxin | cytosol | - | BD75_RS12885 | -